29394.0 (lanl/friendlyNets): Valine, leucine and isoleucine degradation
Organism: Dolosigranulum pigrum
4 reactions and 3 genes.
The model file names no subsystems; reactions are grouped by the subsystem or pathway that their identifiers have in BiGG, VMH, KEGG or MetaCyc, so a group may be only a fragment of its pathway.

reaction | equation | compartment | EC | gene rule | PMID
rxn01575_c0: L-Isoleucine:2-oxoglutarate aminotransferase | 2-Oxoglutarate + L-Isoleucine ⇌ 3MOP + L-Glutamate | cytosol | 2.6.1.42 | WP_112788214.1 | -
rxn00903_c0: L-Valine:2-oxoglutarate aminotransferase | L-Valine + 2-Oxoglutarate ⇌ 3-Methyl-2-oxobutanoate + L-Glutamate | cytosol | 2.6.1.42, 2.6.1.6 | WP_112788214.1 | -
rxn00806_c0: L-Leucine:2-oxoglutarate aminotransferase | 2-Oxoglutarate + L-Leucine ⇌ 4MOP + L-Glutamate | cytosol | 2.6.1.42, 2.6.1.6, 2.6.1.67 | WP_112788214.1 | -
rxn00676_c0: acetyl-CoA:propanoyl-CoA 2-C-acetyltransferase | Acetyl-CoA + Propionyl-CoA ⇌ 2-Methylacetoacetyl-CoA + CoA | cytosol | 2.3.1.16, 2.3.1.9 | WP_274597369.1 or WP_112787886.1 | -